Ether lipid metabolism in Comamonas kerstersii (metagenomic species pangenome msp_1205)
Subsystem of Gut microbiome atlas model msp_1205, a genome-scale metabolic model of Comamonas kerstersii (metagenomic species pangenome msp_1205). It holds 3 reactions.
The model file names no subsystems; reactions are grouped by the subsystem or pathway that their identifiers have in BiGG, VMH, KEGG or MetaCyc, so a group may be only a fragment of its pathway.

1. Acetyl-CoA:1-alkyl-sn-glycero-3-phosphate 2-O-acetyltransferase, EC 2.3.1.51
   Acyl-CoA + 1-Alkyl-sn-glycero-3-phosphate => CoA + 2-Acyl-1-alkyl-sn-glycero-3-phosphate  (cytosol)

2. Plasmenylethanolamine 2-acylhydrolase, EC 3.1.1.4
   H2O + Plasmenylethanolamine => Carboxylic acid + H+ + 1-Alkenylglycerophosphoethanolamine  (cytosol)

3. Plasmanylcholine 2-acylhydrolase, EC 3.1.1.4
   H2O + 1-Radyl-2-acyl-sn-glycero-3-phosphocholine => Carboxylic acid + H+ + 1-Alkyl-sn-glycero-3-phosphocholine  (cytosol)